A KEGG organism pathway
Organism: Mannheimia haemolytica USDA-ARS-USMARC-184 (Prokaryotes > Bacteria > other Gammaproteobacteria > Mannheimia)
Projected from a reference pathway through KEGG orthologs, so not all of it need apply to this organism.

[Reactions]
- Hexadecanoic acid <=> Palmitoyl-CoA. ATP + Hexadecanoic acid + CoA <=> AMP + Palmitoyl-CoA + Diphosphate (R01280, EC 6.2.1.3). Catalysed by long-chain-fatty-acid---CoA ligase: B824_18800, fadD (B824_9120).
- Primary alcohol <=> Aldehyde. Primary alcohol + NAD+ <=> Aldehyde + NADH + H+ (R00623, EC 1.1.1.1). Catalysed by acetaldehyde dehydrogenase / alcohol dehydrogenase: adhE (B824_17580).

This pathway is Fatty acid degradation - Mannheimia haemolytica USDA-ARS-USMARC-184.
KEGG pathway mhat00071
Class: Metabolism > Lipid metabolism

[Modules complete in this genome]
- beta-Oxidation, acyl-CoA synthesis (M00086)
